Pathway: Degradation of aromatic compounds - Campylobacter insulaenigrae
KEGG pathway cis01220
Organism: Campylobacter insulaenigrae (Prokaryotes > Bacteria > Campylobacterota > Campylobacter)
Derived from the reference map by orthology, which does not show that the pathway is active here.
Class: Pathway map

Reactions
* 2-Hydroxymuconate <=> gamma-Oxalocrotonate (R03966, EC 5.3.2.6). Catalysed by 4-oxalocrotonate tautomerase: CINS_1348.
* 2-Hydroxy-5-methyl-cis,cis-muconate <=> 2-Oxo-5-methyl-cis-muconate (R05389, EC 5.3.2.6). Catalysed by 4-oxalocrotonate tautomerase: CINS_1348.
* Phenol => 4-Hydroxybenzoate. 4-Hydroxybenzoate <=> Phenol + CO2 (R01238, EC 4.1.1.61). Catalysed by flavin prenyltransferase: ubiX (CINS_0718).
